One subsystem of bin1 (pavan-kumar-s/community_modelling), a genome-scale metabolic model of an organism or community that the file does not name: 13 reactions and 22 genes.

1. ATP phosphohydrolase (disaccharide-importing), EC 3.6.3.18
   H2O [cytosol] + ATP [cytosol] + LACT [extracellular space] → Phosphate [cytosol] + H+ [cytosol] + ADP [cytosol] + LACT [cytosol]
   Genes: NODE_11_194230_193178 or NODE_12_128147_129277 or NODE_7_34327_35415 or NODE_7_286361_285306 or NODE_8_194899_195834

2. Lactose galactohydrolase, EC 3.2.1.108
   H2O + LACT → D-Glucose + Galactose  (cytosol)
   Genes: NODE_1_1225569_1228613 or NODE_2_615997_618975

3. Lactose galactohydrolase, EC 3.2.1.108
   H2O + LACT → Galactose + ALPHA-D-GLUCOSE  (cytosol)
   Genes: NODE_1_1225569_1228613 or NODE_2_615997_618975

4. Lactose galactohydrolase, EC 3.2.1.108
   H2O + LACT → beta D-Galactose + ALPHA-D-GLUCOSE  (cytosol)
   Genes: NODE_1_1225569_1228613 or NODE_2_615997_618975

5. Lactase, EC 3.2.1.108
   H2O + LACT → beta-D-Glucose + beta D-Galactose  (cytosol)
   Genes: NODE_1_1225569_1228613 or NODE_2_615997_618975

6. ATP phosphohydrolase (disaccharide-importing), EC 7.5.2.1, 3.6.3.19
   H2O [cytosol] + ATP [cytosol] + Amylotriose [extracellular space] → Phosphate [cytosol] + H+ [cytosol] + ADP [cytosol] + Amylotriose [cytosol]
   Genes: NODE_1_217292_218218 or NODE_1_1437658_1436600 or NODE_1_896067_896975 or NODE_11_194185_193202 or NODE_12_128147_129277 or NODE_12_14727_15782 or NODE_17_18081_16990 or NODE_22_66199_67332 or NODE_7_34327_35082 or NODE_7_286361_285318 or NODE_8_194899_195834

7. ATP phosphohydrolase (disaccharide-importing), EC 3.6.3.18, 7.5.2.2
   H2O [cytosol] + ATP [cytosol] + Maltoheptaose [extracellular space] → Phosphate [cytosol] + H+ [cytosol] + ADP [cytosol] + Maltoheptaose [cytosol]
   Genes: NODE_11_194230_193178 or NODE_12_128147_129277 or NODE_7_34327_35415 or NODE_7_286361_285306 or NODE_8_194899_195834

8. ATP phosphohydrolase (disaccharide-importing), EC 3.6.3.18
   H2O [cytosol] + ATP [cytosol] + TRHL [extracellular space] → Phosphate [cytosol] + H+ [cytosol] + TRHL [cytosol] + ADP [cytosol]
   Genes: NODE_1_896019_896948 or NODE_1_1437658_1436600 or NODE_11_194230_193178 or NODE_12_128147_129277 or NODE_7_32636_31095 or NODE_7_34327_35415 or NODE_7_286361_285306 or NODE_8_191814_193058 or NODE_8_194899_195963

9. ATP phosphohydrolase (disaccharide-importing), EC 3.6.3.18
   H2O [cytosol] + ATP [cytosol] + Stachyose [extracellular space] → Phosphate [cytosol] + H+ [cytosol] + ADP [cytosol] + Stachyose [cytosol]
   Genes: NODE_11_194230_193178 or NODE_12_128147_129277 or NODE_7_34327_35415 or NODE_7_286319_285309 or NODE_8_194899_195954

10. ATP phosphohydrolase (lbeta-lactose importing), EC 3.6.3.18, 7.5.2.2
   H2O [cytosol] + ATP [cytosol] + beta-Lactose [extracellular space] → Phosphate [cytosol] + H+ [cytosol] + ADP [cytosol] + beta-Lactose [cytosol]
   Genes: NODE_11_194230_193178 or NODE_12_128147_129277 or NODE_7_34327_35415 or NODE_7_286361_285306 or NODE_8_194899_195834

11. Lactose galactohydrolase, EC 3.2.1.108
   H2O + beta-Lactose → beta-D-Glucose + beta D-Galactose  (cytosol)
   Genes: NODE_1_1225569_1228613 or NODE_2_615997_618975

12. Lactose galactohydrolase, EC 3.2.1.108
   H2O + beta-Lactose → D-Glucose + Galactose  (cytosol)
   Genes: NODE_1_1225569_1228613 or NODE_2_615997_618975

13. Lacto-N-biose ABC transporter, EC 3.6.3.18, 7.5.2.2
   H2O [cytosol] + ATP [cytosol] + Lacto-N-biose [extracellular space] → Phosphate [cytosol] + H+ [cytosol] + ADP [cytosol] + Lacto-N-biose [cytosol]
   Genes: NODE_11_194230_193178 or NODE_12_128147_129277 or NODE_7_34327_35415 or NODE_7_286361_285306 or NODE_8_194899_195834

Genes: NODE_1_1225569_1228613, NODE_2_615997_618975, NODE_11_194230_193178, NODE_12_128147_129277, NODE_7_34327_35415, NODE_7_286361_285306, NODE_8_194899_195834, NODE_1_217292_218218, NODE_1_1437658_1436600, NODE_1_896067_896975, NODE_11_194185_193202, NODE_12_14727_15782, NODE_17_18081_16990, NODE_22_66199_67332, NODE_7_34327_35082, NODE_7_286361_285318, NODE_1_896019_896948, NODE_7_32636_31095, NODE_8_191814_193058, NODE_8_194899_195963, NODE_7_286319_285309, NODE_8_194899_195954

Subsystem: LNT-DEGRADATION